AGORA2 Streptococcus pneumoniae SPN061370: Alanine and aspartate metabolism
Organism: Streptococcus pneumoniae SPN061370
8 reactions and 9 genes.

- L-alanine + H2O + NAD+ => H+ + NADH + Ammonium + Pyruvate in the cytosol. L-alanine dehydrogenase (EC 1.4.1.1), encoded by 869801.3.855.peg or 869801.3.856.peg.
- L-alanine <=> D-alanine in the cytosol. Alanine Racemase (EC 5.1.1.1), encoded by 869801.3.1489.peg.
- 2 D-alanine + ATP => ADP + D-Alanyl-D-alanine + H+ + phosphate in the cytosol. D-alanine--D-alanine ligase (EC 6.3.2.4), no gene assigned.
- N(omega)-(L-Arginino)succinate <=> L-arginine + Fumarate in the cytosol. Argininosuccinate Lyase (EC 4.3.2.1), encoded by 869801.3.172_25.peg.
- L-aspartate + ATP + L-glutamine + H2O => AMP + L-asparagine + L-glutamate + H+ + Diphosphate in the cytosol. Asparagine Synthase (Glutamine-Hydrolysing) (EC 6.3.5.4), encoded by 869801.3.485_11.peg or 869801.3.487_11.peg.
- L-asparagine + H2O => L-aspartate + Ammonium in the cytosol. L-Asparagine Amidohydrolase / Cyanoamino Acid Metabolism / Nitrogen Metabolism Ec:3.5.1.1 Ec:3.5.1.38, encoded by 869801.3.95_15.peg.
- L-aspartate + ATP + Ammonium => AMP + L-asparagine + H+ + Diphosphate in the cytosol. asparagine synthetase (EC 6.3.1.1), encoded by 869801.3.750.peg.
- 2-Oxoglutarate + L-aspartate <=> L-glutamate + Oxaloacetate in the cytosol. Aspartate Transaminase (EC 2.6.1.1), encoded by 869801.3.1094.peg.

Genes: 869801.3.855.peg, 869801.3.856.peg, 869801.3.1489.peg, 869801.3.172_25.peg, 869801.3.485_11.peg, 869801.3.487_11.peg, 869801.3.750.peg, 869801.3.1094.peg, 869801.3.95_15.peg